ModelinRefCondition_gthrd_c (bgoli/cbmpy-dev): Photosynthesis
Organism: an organism or community that the file does not name
11 reactions.
The model file names no subsystems; reactions are grouped by the subsystem or pathway that their identifiers have in BiGG, VMH, KEGG or MetaCyc, so a group may be only a fragment of its pathway.

1. Mehler reaction, EC 1.6.3.2
   H+ + 0.5 O2 + NADPH -> H2O + NADP+  (cytosol)

2. photosystem I (ferrocytochrome)
   2 Ferrocytochrome c6 [thylakoid lumen] + 2 Oxidized ferredoxin [cytosol] + 2 Photon [cytosol] -> 2 Ferricytochrome c6 [thylakoid lumen] + 2 Reduced ferredoxin [cytosol]

3. ferredoxin---NADP+ reductase, EC 1.18.1.2
   H+ + NADP+ + 2 Reduced ferredoxin <-> NADPH + 2 Oxidized ferredoxin  (cytosol)

4. photosystem I (plastocyanin)
   2 Plastocyanin(Cu+) [thylakoid lumen] + 2 Oxidized ferredoxin [cytosol] + 2 Photon [cytosol] -> 2 Plastocyanin(Cu2+) [thylakoid lumen] + 2 Reduced ferredoxin [cytosol]

5. Cyclic Electron Flow
   2 H+ [cytosol] + Plastoquinone [thylakoid lumen] + 2 Reduced ferredoxin [cytosol] -> Plastoquinol [thylakoid lumen] + 2 Oxidized ferredoxin [cytosol]

6. cytochrome oxidase bd (plastocianine-8_ 2 protons) (lumen)
   Plastoquinol + 0.5 O2 -> Plastoquinone + H2O  (thylakoid lumen)

7. photosystem II
   2 H+ [cytosol] + Plastoquinone [thylakoid lumen] + H2O [thylakoid lumen] + 2 Photon [cytosol] -> 2 H+ [thylakoid lumen] + Plastoquinol [thylakoid lumen] + 0.5 O2 [thylakoid lumen]

8. cytochrome b6/f complex
   2 H+ [cytosol] + Plastoquinol [thylakoid lumen] + 2 Plastocyanin(Cu2+) [thylakoid lumen] -> 4 H+ [thylakoid lumen] + Plastoquinone [thylakoid lumen] + 2 Plastocyanin(Cu+) [thylakoid lumen]

9. cytochrome c oxidase, synechocystis (2 protons)
   4 H+ [cytosol] + 2 Plastocyanin(Cu+) [thylakoid lumen] + 0.5 O2 [thylakoid lumen] -> 2 H+ [thylakoid lumen] + 2 Plastocyanin(Cu2+) [thylakoid lumen] + H2O [thylakoid lumen]

10. cytochrome b6/f complex
   2 H+ [cytosol] + 2 Ferricytochrome c6 [thylakoid lumen] + Plastoquinol [thylakoid lumen] -> 4 H+ [thylakoid lumen] + 2 Ferrocytochrome c6 [thylakoid lumen] + Plastoquinone [thylakoid lumen]

11. cytochrome c oxidase, synechocystis (2 protons)
   4 H+ [cytosol] + 2 Ferrocytochrome c6 [thylakoid lumen] + 0.5 O2 [thylakoid lumen] -> 2 H+ [thylakoid lumen] + 2 Ferricytochrome c6 [thylakoid lumen] + H2O [thylakoid lumen]